Pathway: 2-Oxocarboxylic acid metabolism - Nocardia sp. CS682
KEGG pathway noz01210
Organism: Nocardia sp. CS682 (Prokaryotes > Bacteria > Actinomycetota > Nocardia)
Derived from the reference map by orthology, which does not show that the pathway is active here.
Class: Pathway map

Valine/isoleucine biosynthesis, pyruvate => valine / 2-oxobutanoate => isoleucine (module M00019, complete in this genome):
1) Pyruvate => (S)-2-Acetolactate. (S)-2-Acetolactate + CO2 <=> 2 Pyruvate (R00226, EC 2.2.1.6). Catalysed by acetolactate synthase I/II/III large subunit: DMB37_10785, DMB37_20000, DMB37_34610; acetolactate synthase I/III small subunit: DMB37_10780.
2) (S)-2-Acetolactate <=> 3-Hydroxy-3-methyl-2-oxobutanoic acid (R05071, EC 1.1.1.86). Catalysed by ketol-acid reductoisomerase: DMB37_10775.
3) 3-Hydroxy-3-methyl-2-oxobutanoic acid => (R)-2,3-Dihydroxy-3-methylbutanoate. (R)-2,3-Dihydroxy-3-methylbutanoate + NADP+ <=> 3-Hydroxy-3-methyl-2-oxobutanoic acid + NADPH + H+ (R04440, EC 1.1.1.86). Catalysed by ketol-acid reductoisomerase: DMB37_10775.
Alternative to steps 2-3: (S)-2-Acetolactate => (R)-2,3-Dihydroxy-3-methylbutanoate. (R)-2,3-Dihydroxy-3-methylbutanoate + NADP+ <=> (S)-2-Acetolactate + NADPH + H+ (R04439, EC 1.1.1.86). Catalysed by ketol-acid reductoisomerase: DMB37_10775.
4) (R)-2,3-Dihydroxy-3-methylbutanoate => 3-Methyl-2-oxobutanoic acid. (R)-2,3-Dihydroxy-3-methylbutanoate <=> 3-Methyl-2-oxobutanoic acid + H2O (R04441, EC 4.2.1.9). Catalysed by dihydroxy-acid dehydratase: DMB37_10795, ilvD (DMB37_34700).
5) 3-Methyl-2-oxobutanoic acid <=> L-Valine. L-Valine + 2-Oxoglutarate <=> 3-Methyl-2-oxobutanoic acid + L-Glutamate (R01214, EC 2.6.1.42). Catalysed by branched-chain amino acid aminotransferase: DMB37_31910.
6) New starting compound: 2-Oxobutanoate => (S)-2-Aceto-2-hydroxybutanoate. Pyruvate + 2-Oxobutanoate <=> (S)-2-Aceto-2-hydroxybutanoate + CO2 (R08648, EC 2.2.1.6). Catalysed by acetolactate synthase I/II/III large subunit: DMB37_10785, DMB37_20000, DMB37_34610; acetolactate synthase I/III small subunit: DMB37_10780.
7) (S)-2-Aceto-2-hydroxybutanoate <=> (R)-3-Hydroxy-3-methyl-2-oxopentanoate (R05069, EC 1.1.1.86). Catalysed by ketol-acid reductoisomerase: DMB37_10775.
8) (R)-3-Hydroxy-3-methyl-2-oxopentanoate => (R)-2,3-Dihydroxy-3-methylpentanoate. (R)-2,3-Dihydroxy-3-methylpentanoate + NADP+ <=> (R)-3-Hydroxy-3-methyl-2-oxopentanoate + NADPH + H+ (R05068, EC 1.1.1.86). Catalysed by ketol-acid reductoisomerase: DMB37_10775.
9) (R)-2,3-Dihydroxy-3-methylpentanoate => (S)-3-Methyl-2-oxopentanoic acid. (R)-2,3-Dihydroxy-3-methylpentanoate <=> (S)-3-Methyl-2-oxopentanoic acid + H2O (R05070, EC 4.2.1.9). Catalysed by dihydroxy-acid dehydratase: DMB37_10795, ilvD.
10) (S)-3-Methyl-2-oxopentanoic acid <=> L-Isoleucine. L-Isoleucine + 2-Oxoglutarate <=> (S)-3-Methyl-2-oxopentanoic acid + L-Glutamate (R02199, EC 2.6.1.42). Catalysed by branched-chain amino acid aminotransferase: DMB37_31910.

Citrate cycle, first carbon oxidation, oxaloacetate => 2-oxoglutarate (module M00010, complete in this genome):
1) Oxaloacetate + Acetyl-CoA => Citrate. Citrate + CoA <=> Acetyl-CoA + H2O + Oxaloacetate (R00351, EC 2.3.3.1, 2.3.3.5). Catalysed by citrate synthase: DMB37_24670, DMB37_24685; 2-methylcitrate synthase: DMB37_10445.
2) Citrate => Isocitrate. Citrate <=> cis-Aconitate + H2O (R01325, EC 4.2.1.3). Catalysed by aconitate hydratase A / 2-methylisocitrate dehydratase: acnA (DMB37_06560). Then: Isocitrate <=> cis-Aconitate + H2O (R01900, EC 4.2.1.3). Catalysed by aconitate hydratase A / 2-methylisocitrate dehydratase: acnA. Alternatively: Citrate <=> Isocitrate (R01324, EC 4.2.1.3). Catalysed by aconitate hydratase A / 2-methylisocitrate dehydratase: acnA.
3) Isocitrate => 2-Oxoglutarate. Isocitrate + NADP+ <=> Oxalosuccinate + NADPH + H+ (R01899, EC 1.1.1.42). Catalysed by isocitrate dehydrogenase: DMB37_26200. Then: Oxalosuccinate <=> 2-Oxoglutarate + CO2 (R00268, EC 1.1.1.42). Catalysed by isocitrate dehydrogenase: DMB37_26200. Alternatively: Isocitrate + NADP+ <=> 2-Oxoglutarate + CO2 + NADPH + H+ (R00267, EC 1.1.1.42). Catalysed by isocitrate dehydrogenase: DMB37_26200.

Ornithine biosynthesis, glutamate => ornithine (module M00028, complete in this genome):
1) L-Glutamate => N-Acetyl-L-glutamate. Acetyl-CoA + L-Glutamate <=> CoA + N-Acetyl-L-glutamate (R00259, EC 2.3.1.1). Catalysed by amino-acid N-acetyltransferase: DMB37_08955; glutamate N-acetyltransferase / amino-acid N-acetyltransferase: DMB37_33630; N-acetylglutamate synthase: DMB37_18515.
2) N-Acetyl-L-glutamate => N-Acetyl-L-glutamate 5-phosphate. ATP + N-Acetyl-L-glutamate <=> ADP + N-Acetyl-L-glutamate 5-phosphate (R02649, EC 2.7.2.8). Catalysed by acetylglutamate kinase: argB (DMB37_33635).
3) N-Acetyl-L-glutamate 5-phosphate => N-Acetyl-L-glutamate 5-semialdehyde. N-Acetyl-L-glutamate 5-semialdehyde + Orthophosphate + NADP+ <=> N-Acetyl-L-glutamate 5-phosphate + NADPH + H+ (R03443, EC 1.2.1.38). Catalysed by N-acetyl-gamma-glutamyl-phosphate reductase: DMB37_33625.
4) N-Acetyl-L-glutamate 5-semialdehyde => N-Acetylornithine. N-Acetylornithine + 2-Oxoglutarate <=> N-Acetyl-L-glutamate 5-semialdehyde + L-Glutamate (R02283, EC 2.6.1.11). Catalysed by acetylornithine/N-succinyldiaminopimelate aminotransferase: DMB37_33640.
5) N-Acetylornithine => L-Ornithine. N-Acetylornithine + H2O <=> Acetate + L-Ornithine (R00669, EC 3.5.1.16). Catalysed by acetylornithine deacetylase: DMB37_18035. Alternatively: N-Acetylornithine + L-Glutamate <=> L-Ornithine + N-Acetyl-L-glutamate (R02282, EC 2.3.1.35). Catalysed by glutamate N-acetyltransferase / amino-acid N-acetyltransferase: DMB37_33630.

Leucine biosynthesis, 2-oxoisovalerate => 2-oxoisocaproate (module M00432, complete in this genome):
1) 3-Methyl-2-oxobutanoic acid + Acetyl-CoA => alpha-Isopropylmalate. alpha-Isopropylmalate + CoA <=> Acetyl-CoA + 3-Methyl-2-oxobutanoic acid + H2O (R01213, EC 2.3.3.13). Catalysed by 2-isopropylmalate synthase: leuA (DMB37_22620).
2) alpha-Isopropylmalate => (2R,3S)-3-Isopropylmalate. alpha-Isopropylmalate <=> 2-Isopropylmaleate + H2O (R03968, EC 4.2.1.33). Catalysed by 3-isopropylmalate/(R)-2-methylmalate dehydratase large subunit: leuC (DMB37_10580); 3-isopropylmalate/(R)-2-methylmalate dehydratase small subunit: leuD (DMB37_10575). Then: (2R,3S)-3-Isopropylmalate <=> 2-Isopropylmaleate + H2O (R04001, EC 4.2.1.33). Catalysed by 3-isopropylmalate/(R)-2-methylmalate dehydratase large subunit: leuC; 3-isopropylmalate/(R)-2-methylmalate dehydratase small subunit: leuD.
3) (2R,3S)-3-Isopropylmalate => 4-Methyl-2-oxopentanoate. (2R,3S)-3-Isopropylmalate + NAD+ <=> (2S)-2-Isopropyl-3-oxosuccinate + NADH + H+ (R04426, EC 1.1.1.85). Catalysed by 3-isopropylmalate dehydrogenase: DMB37_10635, DMB37_33050. Then: 4-Methyl-2-oxopentanoate + CO2 <=> (2S)-2-Isopropyl-3-oxosuccinate (R01652). Non-enzymatic.

Ectoine biosynthesis, aspartate => ectoine (module M00033, complete in this genome):
1) L-Aspartate => 4-Phospho-L-aspartate. ATP + L-Aspartate <=> ADP + 4-Phospho-L-aspartate (R00480, EC 2.7.2.4). Catalysed by aspartate kinase: DMB37_22690.
2) 4-Phospho-L-aspartate => L-Aspartate 4-semialdehyde. L-Aspartate 4-semialdehyde + Orthophosphate + NADP+ <=> 4-Phospho-L-aspartate + NADPH + H+ (R02291, EC 1.2.1.11). Catalysed by aspartate-semialdehyde dehydrogenase: DMB37_22695.
3) L-Aspartate 4-semialdehyde => L-2,4-Diaminobutanoate. L-Glutamate + L-Aspartate 4-semialdehyde <=> 2-Oxoglutarate + L-2,4-Diaminobutanoate (R06977, EC 2.6.1.76). Catalysed by diaminobutyrate-2-oxoglutarate transaminase: ectB (DMB37_05130).
4) L-2,4-Diaminobutanoate => N(gamma)-Acetyldiaminobutyrate. L-2,4-Diaminobutanoate + Acetyl-CoA <=> N(gamma)-Acetyldiaminobutyrate + CoA (R06978, EC 2.3.1.178). Catalysed by L-2,4-diaminobutyric acid acetyltransferase: ectA (DMB37_05135).
5) N(gamma)-Acetyldiaminobutyrate => Ectoine. N(gamma)-Acetyldiaminobutyrate <=> H2O + Ectoine (R06979, EC 4.2.1.108). Catalysed by L-ectoine synthase: ectC (DMB37_05125).

Isoleucine biosynthesis, pyruvate => 2-oxobutanoate (module M00535, partly present):
1) Pyruvate => (R)-2-Methylmalate. Reaction R07399. No gene is listed for this step.
2) (R)-2-Methylmalate => 2-Methylmaleate. (R)-2-Methylmalate <=> 2-Methylmaleate + H2O (R03896, EC 4.2.1.35). Catalysed by 3-isopropylmalate/(R)-2-methylmalate dehydratase large subunit: leuC; 3-isopropylmalate/(R)-2-methylmalate dehydratase small subunit: leuD.
3) 2-Methylmaleate => D-erythro-3-Methylmalate. 2-Methylmaleate + H2O <=> D-erythro-3-Methylmalate (R03898, EC 4.2.1.35). Catalysed by 3-isopropylmalate/(R)-2-methylmalate dehydratase large subunit: leuC; 3-isopropylmalate/(R)-2-methylmalate dehydratase small subunit: leuD.
4) D-erythro-3-Methylmalate => 2-Oxobutanoate. 2-Oxobutanoate + CO2 + NADH + H+ <=> D-erythro-3-Methylmalate + NAD+ (R00994, EC 1.1.1.85). Catalysed by 3-isopropylmalate dehydrogenase: DMB37_10635, DMB37_33050.

Further reactions:
2-Oxoglutarate <=> L-Glutamate. L-Alanine + 2-Oxoglutarate <=> Pyruvate + L-Glutamate (R00258, EC 2.6.1.2). Catalysed by alanine-synthesizing transaminase: DMB37_19235.
Links 2-Oxoglutarate + L-Phenylalanine and L-Glutamate + Phenylpyruvate. L-Phenylalanine + 2-Oxoglutarate <=> Phenylpyruvate + L-Glutamate (R00694, EC 2.6.1.1). Catalysed by aspartate aminotransferase: DMB37_12825.
Links 2-Oxoglutarate + L-Tyrosine and L-Glutamate + 3-(4-Hydroxyphenyl)pyruvate. L-Tyrosine + 2-Oxoglutarate <=> 3-(4-Hydroxyphenyl)pyruvate + L-Glutamate (R00734, EC 2.6.1.1). Catalysed by aspartate aminotransferase: DMB37_12825.
2-Oxoglutarate => Succinyl-CoA. 2 Reduced ferredoxin + Succinyl-CoA + CO2 + 2 H+ <=> 2 Oxidized ferredoxin + 2-Oxoglutarate + CoA (R01197, EC 1.2.7.11, 1.2.7.3). Catalysed by 2-oxoglutarate/2-oxoacid ferredoxin oxidoreductase subunit alpha: DMB37_07585; 2-oxoglutarate/2-oxoacid ferredoxin oxidoreductase subunit beta: DMB37_07590.
2-Oxoglutarate => Succinyl-CoA. 2-Oxoglutarate + CoA + NAD+ <=> Succinyl-CoA + CO2 + NADH + H+ (R08549, EC 1.2.1.105). Catalysed by dihydrolipoyl dehydrogenase: lpdA (DMB37_18295); multifunctional 2-oxoglutarate metabolism enzyme: kgd (DMB37_14205).
2-Oxoadipate => Glutaryl-CoA. 2-Oxoadipate + CoA + NAD+ <=> Glutaryl-CoA + CO2 + NADH + H+ (R01933, EC 1.2.1.-). Catalysed by dihydrolipoyl dehydrogenase: lpdA.
2-Oxoadipate <=> L-2-Aminoadipate. L-2-Aminoadipate + 2-Oxoglutarate <=> 2-Oxoadipate + L-Glutamate (R01939, EC 2.6.1.39). Catalysed by 2-aminoadipate transaminase: DMB37_26515.
Pyruvate => Acetyl-CoA. Pyruvate + CoA + NAD+ <=> Acetyl-CoA + CO2 + NADH + H+ (R00209, EC 1.2.1.104). Catalysed by pyruvate dehydrogenase E1 component: aceE (DMB37_31445); dihydrolipoyl dehydrogenase: lpdA; pyruvate dehydrogenase E2 component (dihydrolipoyllysine-residue acetyltransferase): sucB (DMB37_31880).
Pyruvate => Acetyl-CoA. 2 Reduced ferredoxin + Acetyl-CoA + CO2 + 2 H+ <=> 2 Oxidized ferredoxin + Pyruvate + CoA (R01196, EC 1.2.7.11). Catalysed by 2-oxoglutarate/2-oxoacid ferredoxin oxidoreductase subunit alpha: DMB37_07585; 2-oxoglutarate/2-oxoacid ferredoxin oxidoreductase subunit beta: DMB37_07590.
3-Methyl-2-oxobutanoic acid => 2-Methylpropanoyl-CoA. 3-Methyl-2-oxobutanoic acid + CoA + NAD+ <=> 2-Methylpropanoyl-CoA + CO2 + NADH + H+ (R01210, EC 1.2.1.25). Catalysed by 2-oxoisovalerate dehydrogenase E1 component subunit alpha: pdhA (DMB37_26875); 2-oxoisovalerate dehydrogenase E1 component subunit beta: DMB37_26880; dihydrolipoyl dehydrogenase: lpdA; 2-oxoisovalerate dehydrogenase E2 component (dihydrolipoyl transacylase): DMB37_26885; 2-oxoisovalerate dehydrogenase E1 component: DMB37_06945.
2-Oxobutanoate <=> (S)-2-Aminobutanoate. (S)-2-Aminobutanoate + 2-Oxoglutarate <=> 2-Oxobutanoate + L-Glutamate (R10991, EC 2.6.1.42). Catalysed by branched-chain amino acid aminotransferase: DMB37_31910.
(S)-3-Methyl-2-oxopentanoic acid => (S)-2-Methylbutanoyl-CoA. (S)-3-Methyl-2-oxopentanoic acid + CoA + NAD+ <=> (S)-2-Methylbutanoyl-CoA + CO2 + NADH + H+ (R03171, EC 1.2.1.25). Catalysed by 2-oxoisovalerate dehydrogenase E1 component subunit alpha: pdhA; 2-oxoisovalerate dehydrogenase E1 component subunit beta: DMB37_26880; dihydrolipoyl dehydrogenase: lpdA; 2-oxoisovalerate dehydrogenase E2 component (dihydrolipoyl transacylase): DMB37_26885; 2-oxoisovalerate dehydrogenase E1 component: DMB37_06945.
Oxaloacetate <=> L-Aspartate. L-Aspartate + 2-Oxoglutarate <=> Oxaloacetate + L-Glutamate (R00355, EC 2.6.1.1). Catalysed by aspartate aminotransferase: DMB37_12825.
alpha-Isopropylmalate => (2R,3S)-3-Isopropylmalate. (2R,3S)-3-Isopropylmalate <=> alpha-Isopropylmalate (R10170, EC 4.2.1.33). Catalysed by 3-isopropylmalate/(R)-2-methylmalate dehydratase large subunit: leuC; 3-isopropylmalate/(R)-2-methylmalate dehydratase small subunit: leuD.
(2R,3S)-3-Isopropylmalate => 4-Methyl-2-oxopentanoate. (2R,3S)-3-Isopropylmalate + NAD+ <=> 4-Methyl-2-oxopentanoate + CO2 + NADH + H+ (R10052, EC 1.1.1.85). Catalysed by 3-isopropylmalate dehydrogenase: DMB37_10635, DMB37_33050.
4-Methyl-2-oxopentanoate <=> L-Leucine. L-Leucine + 2-Oxoglutarate <=> 4-Methyl-2-oxopentanoate + L-Glutamate (R01090, EC 2.6.1.42). Catalysed by branched-chain amino acid aminotransferase: DMB37_31910.
4-Methyl-2-oxopentanoate => 3-Methylbutanoyl-CoA. 4-Methyl-2-oxopentanoate + CoA + NAD+ <=> 3-Methylbutanoyl-CoA + CO2 + NADH + H+ (R01651, EC 1.2.1.25). Catalysed by 2-oxoisovalerate dehydrogenase E1 component subunit alpha: pdhA; 2-oxoisovalerate dehydrogenase E1 component subunit beta: DMB37_26880; dihydrolipoyl dehydrogenase: lpdA; 2-oxoisovalerate dehydrogenase E2 component (dihydrolipoyl transacylase): DMB37_26885; 2-oxoisovalerate dehydrogenase E1 component: DMB37_06945.
L-Alanine <=> Pyruvate. L-Alanine + Glyoxylate <=> Pyruvate + Glycine (R00369, EC 2.6.1.-). Catalysed by 2-aminoadipate transaminase: DMB37_26515.
2-(2'-Methylthio)ethylmalic acid <=> 3-(2'-Methylthio)ethylmalic acid (R08620, EC 4.2.1.170). Catalysed by 3-isopropylmalate/(R)-2-methylmalate dehydratase large subunit: leuC.
Links 2-Oxo-5-methylthiopentanoic acid and Homomethionine. 2-Oxo-5-methylthiopentanoic acid + L-Amino acid <=> Homomethionine + 2-Oxo acid (R08622, EC 2.6.1.-). Catalysed by branched-chain amino acid aminotransferase: DMB37_31910.
2-(3'-Methylthio)propylmalic acid <=> 3-(3'-Methylthio)propylmalic acid (R08624, EC 4.2.1.170). Catalysed by 3-isopropylmalate/(R)-2-methylmalate dehydratase large subunit: leuC.
Links 2-Oxo-6-methylthiohexanoic acid and Dihomomethionine. 2-Oxo-6-methylthiohexanoic acid + L-Amino acid <=> Dihomomethionine + 2-Oxo acid (R08626, EC 2.6.1.-). Catalysed by branched-chain amino acid aminotransferase: DMB37_31910.
2-(4'-Methylthio)butylmalic acid <=> 3-(4'-Methylthio)butylmalic acid (R08628, EC 4.2.1.170). Catalysed by 3-isopropylmalate/(R)-2-methylmalate dehydratase large subunit: leuC.
2-(5'-Methylthio)pentylmalic acid <=> 3-(5'-Methylthio)pentylmalic acid (R08634, EC 4.2.1.170). Catalysed by 3-isopropylmalate/(R)-2-methylmalate dehydratase large subunit: leuC.
2-(6'-Methylthio)hexylmalic acid <=> 3-(6'-Methylthio)hexylmalic acid (R08641, EC 4.2.1.170). Catalysed by 3-isopropylmalate/(R)-2-methylmalate dehydratase large subunit: leuC.
2-(7'-Methylthio)heptylmalic acid <=> 3-(7'-Methylthio)heptylmalic acid (R08645, EC 4.2.1.170). Catalysed by 3-isopropylmalate/(R)-2-methylmalate dehydratase large subunit: leuC.

Modules complete in this genome:
Valine/isoleucine biosynthesis, pyruvate => valine / 2-oxobutanoate => isoleucine (M00019)
Ornithine biosynthesis, glutamate => ornithine (M00028)
Ectoine biosynthesis, aspartate => ectoine (M00033)
Citrate cycle, first carbon oxidation, oxaloacetate => 2-oxoglutarate (M00010)
Citrate cycle, second carbon oxidation, 2-oxoglutarate => oxaloacetate (M00011)
Leucine biosynthesis, 2-oxoisovalerate => 2-oxoisocaproate (M00432)
Pyruvate oxidation, pyruvate => acetyl-CoA (M00307)
